Pathway: Biosynthesis of secondary metabolites - Poriferisphaera corsica (part 1 of 2)
KEGG pathway pcor01110
Organism: Poriferisphaera corsica (Prokaryotes > Bacteria > Planctomycetota > Poriferisphaera)
Derived from the reference map by orthology, which does not show that the pathway is active here.
Class: Pathway map

Valine/isoleucine biosynthesis, pyruvate => valine / 2-oxobutanoate => isoleucine (module M00019, complete in this genome):
(1) Pyruvate <=> (S)-2-Acetolactate. (S)-2-Acetolactate + CO2 <=> 2 Pyruvate (R00226, EC 2.2.1.6). Catalysed by acetolactate synthase I/II/III large subunit: ilvB (KS4_06290); acetolactate synthase I/III small subunit: ilvH (KS4_24530).
(2) (S)-2-Acetolactate <=> 3-Hydroxy-3-methyl-2-oxobutanoic acid (R05071, EC 1.1.1.86). Catalysed by ketol-acid reductoisomerase: ilvC (KS4_22150).
(3) 3-Hydroxy-3-methyl-2-oxobutanoic acid <=> (R)-2,3-Dihydroxy-3-methylbutanoate. (R)-2,3-Dihydroxy-3-methylbutanoate + NADP+ <=> 3-Hydroxy-3-methyl-2-oxobutanoic acid + NADPH + H+ (R04440, EC 1.1.1.86). Catalysed by ketol-acid reductoisomerase: ilvC.
Alternative to steps 2-3: (S)-2-Acetolactate => (R)-2,3-Dihydroxy-3-methylbutanoate. (R)-2,3-Dihydroxy-3-methylbutanoate + NADP+ <=> (S)-2-Acetolactate + NADPH + H+ (R04439, EC 1.1.1.86). Catalysed by ketol-acid reductoisomerase: ilvC.
(4) (R)-2,3-Dihydroxy-3-methylbutanoate <=> 3-Methyl-2-oxobutanoic acid. (R)-2,3-Dihydroxy-3-methylbutanoate <=> 3-Methyl-2-oxobutanoic acid + H2O (R04441, EC 4.2.1.9). Catalysed by dihydroxy-acid dehydratase: ilvD (KS4_20580).
(5) 3-Methyl-2-oxobutanoic acid <=> L-Valine. L-Valine + 2-Oxoglutarate <=> 3-Methyl-2-oxobutanoic acid + L-Glutamate (R01214, EC 2.6.1.42). Catalysed by branched-chain amino acid aminotransferase: ilvE_1 (KS4_21070), ilvE_2 (KS4_30430).
(6) New starting compound: 2-Oxobutanoate <=> (S)-2-Aceto-2-hydroxybutanoate. Pyruvate + 2-Oxobutanoate <=> (S)-2-Aceto-2-hydroxybutanoate + CO2 (R08648, EC 2.2.1.6). Catalysed by acetolactate synthase I/II/III large subunit: ilvB; acetolactate synthase I/III small subunit: ilvH.
(7) (S)-2-Aceto-2-hydroxybutanoate <=> (R)-3-Hydroxy-3-methyl-2-oxopentanoate (R05069, EC 1.1.1.86). Catalysed by ketol-acid reductoisomerase: ilvC.
(8) (R)-3-Hydroxy-3-methyl-2-oxopentanoate <=> (R)-2,3-Dihydroxy-3-methylpentanoate. (R)-2,3-Dihydroxy-3-methylpentanoate + NADP+ <=> (R)-3-Hydroxy-3-methyl-2-oxopentanoate + NADPH + H+ (R05068, EC 1.1.1.86). Catalysed by ketol-acid reductoisomerase: ilvC.
(9) (R)-2,3-Dihydroxy-3-methylpentanoate <=> (S)-3-Methyl-2-oxopentanoic acid. (R)-2,3-Dihydroxy-3-methylpentanoate <=> (S)-3-Methyl-2-oxopentanoic acid + H2O (R05070, EC 4.2.1.9). Catalysed by dihydroxy-acid dehydratase: ilvD.
(10) (S)-3-Methyl-2-oxopentanoic acid <=> L-Isoleucine. L-Isoleucine + 2-Oxoglutarate <=> (S)-3-Methyl-2-oxopentanoic acid + L-Glutamate (R02199, EC 2.6.1.42). Catalysed by branched-chain amino acid aminotransferase: ilvE_1, ilvE_2.

Lysine biosynthesis, DAP aminotransferase pathway, aspartate => lysine (module M00527, complete in this genome):
(1) L-Aspartate <=> 4-Phospho-L-aspartate. ATP + L-Aspartate <=> ADP + 4-Phospho-L-aspartate (R00480, EC 2.7.2.4). Catalysed by aspartate kinase: yclM (KS4_24710).
(2) 4-Phospho-L-aspartate <=> L-Aspartate 4-semialdehyde. L-Aspartate 4-semialdehyde + Orthophosphate + NADP+ <=> 4-Phospho-L-aspartate + NADPH + H+ (R02291, EC 1.2.1.11). Catalysed by aspartate-semialdehyde dehydrogenase: asd2 (KS4_11460).
(3) L-Aspartate 4-semialdehyde <=> (2S,4S)-4-Hydroxy-2,3,4,5-tetrahydrodipicolinate. L-Aspartate 4-semialdehyde + Pyruvate <=> (2S,4S)-4-Hydroxy-2,3,4,5-tetrahydrodipicolinate + H2O (R10147, EC 4.3.3.7). Catalysed by 4-hydroxy-tetrahydrodipicolinate synthase: dapA_2 (KS4_05800).
(4) (2S,4S)-4-Hydroxy-2,3,4,5-tetrahydrodipicolinate <=> 2,3,4,5-Tetrahydrodipicolinate. 2,3,4,5-Tetrahydrodipicolinate + NAD+ + H2O <=> (2S,4S)-4-Hydroxy-2,3,4,5-tetrahydrodipicolinate + NADH + H+ (R04198, EC 1.17.1.8). Catalysed by 4-hydroxy-tetrahydrodipicolinate reductase: dapB (KS4_04390). Alternatively: 2,3,4,5-Tetrahydrodipicolinate + NADP+ + H2O <=> (2S,4S)-4-Hydroxy-2,3,4,5-tetrahydrodipicolinate + NADPH + H+ (R04199, EC 1.17.1.8). Catalysed by 4-hydroxy-tetrahydrodipicolinate reductase: dapB.
(5) 2,3,4,5-Tetrahydrodipicolinate <=> LL-2,6-Diaminoheptanedioate. LL-2,6-Diaminoheptanedioate + 2-Oxoglutarate <=> 2,3,4,5-Tetrahydrodipicolinate + L-Glutamate + H2O (R07613, EC 2.6.1.83). Catalysed by LL-diaminopimelate aminotransferase: dapL (KS4_18940).
(6) LL-2,6-Diaminoheptanedioate <=> meso-2,6-Diaminoheptanedioate (R02735, EC 5.1.1.7). Catalysed by diaminopimelate epimerase: dapF (KS4_22840).
(7) meso-2,6-Diaminoheptanedioate <=> L-Lysine. meso-2,6-Diaminoheptanedioate <=> L-Lysine + CO2 (R00451, EC 4.1.1.20). Catalysed by diaminopimelate decarboxylase: lysA (KS4_30880).

Riboflavin biosynthesis, plants and bacteria, GTP => riboflavin/FMN/FAD (module M00125, complete in this genome):
(1) GTP <=> 2,5-Diamino-6-(5-phospho-D-ribosylamino)pyrimidin-4(3H)-one. GTP + 4 H2O <=> Formate + 2,5-Diamino-6-(5-phospho-D-ribosylamino)pyrimidin-4(3H)-one + 2 Orthophosphate (R00425, EC 3.5.4.25). Catalysed by 3,4-dihydroxy 2-butanone 4-phosphate synthase / GTP cyclohydrolase II: ribBA (KS4_03420).
(2) 2,5-Diamino-6-(5-phospho-D-ribosylamino)pyrimidin-4(3H)-one <=> 5-Amino-6-(5'-phosphoribosylamino)uracil. 2,5-Diamino-6-(5-phospho-D-ribosylamino)pyrimidin-4(3H)-one + H2O <=> 5-Amino-6-(5'-phosphoribosylamino)uracil + Ammonia (R03459, EC 3.5.4.26). Catalysed by diaminohydroxyphosphoribosylaminopyrimidine deaminase / 5-amino-6-(5-phosphoribosylamino)uracil reductase: ribD (KS4_35580).
(3) 5-Amino-6-(5'-phosphoribosylamino)uracil <=> 5-Amino-6-(5'-phospho-D-ribitylamino)uracil. 5-Amino-6-(5'-phospho-D-ribitylamino)uracil + NADP+ <=> 5-Amino-6-(5'-phosphoribosylamino)uracil + NADPH + H+ (R03458, EC 1.1.1.193). Catalysed by diaminohydroxyphosphoribosylaminopyrimidine deaminase / 5-amino-6-(5-phosphoribosylamino)uracil reductase: ribD.
(4) 5-Amino-6-(5'-phospho-D-ribitylamino)uracil <=> 5-Amino-6-(1-D-ribitylamino)uracil. Reaction R07280. No gene is listed for this step.
(5) New starting compound: D-Ribulose 5-phosphate <=> L-3,4-Dihydroxybutan-2-one 4-phosphate. D-Ribulose 5-phosphate <=> L-3,4-Dihydroxybutan-2-one 4-phosphate + Formate (R07281, EC 4.1.99.12). Catalysed by 3,4-dihydroxy 2-butanone 4-phosphate synthase / GTP cyclohydrolase II: ribBA.
(6) 5-Amino-6-(1-D-ribitylamino)uracil + L-3,4-Dihydroxybutan-2-one 4-phosphate <=> 6,7-Dimethyl-8-(D-ribityl)lumazine. 5-Amino-6-(1-D-ribitylamino)uracil + L-3,4-Dihydroxybutan-2-one 4-phosphate <=> 6,7-Dimethyl-8-(D-ribityl)lumazine + 2 H2O + Orthophosphate (R04457, EC 2.5.1.78). Catalysed by 6,7-dimethyl-8-ribityllumazine synthase: ribH (KS4_03030).
(7) 6,7-Dimethyl-8-(D-ribityl)lumazine <=> Riboflavin. 2 6,7-Dimethyl-8-(D-ribityl)lumazine <=> Riboflavin + 5-Amino-6-(1-D-ribitylamino)uracil (R00066, EC 2.5.1.9). Catalysed by riboflavin synthase: ribE (KS4_16620).
(8) Riboflavin <=> FMN. ATP + Riboflavin <=> ADP + FMN (R00549, EC 2.7.1.26). Catalysed by riboflavin kinase / FMN adenylyltransferase: ribF (KS4_19300).
(9) FMN <=> FAD. ATP + FMN <=> Diphosphate + FAD (R00161, EC 2.7.7.2). Catalysed by riboflavin kinase / FMN adenylyltransferase: ribF.

Siroheme biosynthesis, glutamyl-tRNA => siroheme (module M00846, complete in this genome):
(1) L-Glutamyl-tRNA(Glu) <=> (S)-4-Amino-5-oxopentanoate. L-Glutamyl-tRNA(Glu) + NADPH + H+ <=> (S)-4-Amino-5-oxopentanoate + tRNA(Glu) + NADP+ (R04109, EC 1.2.1.70). Catalysed by glutamyl-tRNA reductase: hemA (KS4_17580).
(2) (S)-4-Amino-5-oxopentanoate <=> 5-Aminolevulinate. 5-Aminolevulinate <=> (S)-4-Amino-5-oxopentanoate (R02272, EC 5.4.3.8). Catalysed by glutamate-1-semialdehyde 2,1-aminomutase: hemL (KS4_05610).
(3) 5-Aminolevulinate <=> Porphobilinogen. 2 5-Aminolevulinate <=> Porphobilinogen + 2 H2O (R00036, EC 4.2.1.24). Catalysed by porphobilinogen synthase: hemB (KS4_28290).
(4) Porphobilinogen <=> Hydroxymethylbilane. 4 Porphobilinogen + H2O <=> Hydroxymethylbilane + 4 Ammonia (R00084, EC 2.5.1.61). Catalysed by hydroxymethylbilane synthase: hemC (KS4_32490).
(5) Hydroxymethylbilane <=> Uroporphyrinogen III. Hydroxymethylbilane <=> Uroporphyrinogen III + H2O (R03165, EC 4.2.1.75). Catalysed by uroporphyrinogen III methyltransferase / synthase: nasF (KS4_18500).
(6) Uroporphyrinogen III <=> Precorrin 2. 2 S-Adenosyl-L-methionine + Uroporphyrinogen III <=> 2 S-Adenosyl-L-homocysteine + Precorrin 2 (R03194, EC 2.1.1.107). Catalysed by uroporphyrinogen III methyltransferase / synthase: nasF.
(7) Precorrin 2 <=> Sirohydrochlorin. Precorrin 2 + NAD+ <=> Sirohydrochlorin + NADH + H+ (R03947, EC 1.3.1.76). Catalysed by precorrin-2 dehydrogenase: sirC (KS4_17600).
(8) Sirohydrochlorin <=> Siroheme. Siroheme + 2 H+ <=> Fe2+ + Sirohydrochlorin (R02864, EC 4.99.1.4). Catalysed by sirohydrochlorin ferrochelatase: cbiX_2 (KS4_35200).

Shikimate pathway, phosphoenolpyruvate + erythrose-4P => chorismate (module M00022, complete in this genome):
(1) Phosphoenolpyruvate + D-Erythrose 4-phosphate <=> 2-Dehydro-3-deoxy-D-arabino-heptonate 7-phosphate. Phosphoenolpyruvate + D-Erythrose 4-phosphate + H2O <=> 2-Dehydro-3-deoxy-D-arabino-heptonate 7-phosphate + Orthophosphate (R01826, EC 2.5.1.54). Catalysed by 3-deoxy-7-phosphoheptulonate synthase: aroF_2 (KS4_34180); 3-deoxy-7-phosphoheptulonate synthase: aroF_1 (KS4_24770).
(2) 2-Dehydro-3-deoxy-D-arabino-heptonate 7-phosphate <=> 3-Dehydroquinate. 2-Dehydro-3-deoxy-D-arabino-heptonate 7-phosphate <=> 3-Dehydroquinate + Orthophosphate (R03083, EC 4.2.3.4). Catalysed by 3-dehydroquinate synthase: aroB (KS4_27290).
(3) 3-Dehydroquinate <=> 3-Dehydroshikimate. 3-Dehydroquinate <=> 3-Dehydroshikimate + H2O (R03084, EC 4.2.1.10). Catalysed by 3-dehydroquinate dehydratase / shikimate dehydrogenase: aroE (KS4_31370).
(4) 3-Dehydroshikimate <=> Shikimate. Shikimate + NADP+ <=> 3-Dehydroshikimate + NADPH + H+ (R02413, EC 1.1.1.25). Catalysed by 3-dehydroquinate dehydratase / shikimate dehydrogenase: aroE.
(5) Shikimate <=> Shikimate 3-phosphate. ATP + Shikimate <=> ADP + Shikimate 3-phosphate (R02412, EC 2.7.1.71). Catalysed by shikimate kinase: aroL (KS4_17680).
(6) Shikimate 3-phosphate <=> 5-O-(1-Carboxyvinyl)-3-phosphoshikimate. Phosphoenolpyruvate + Shikimate 3-phosphate <=> Orthophosphate + 5-O-(1-Carboxyvinyl)-3-phosphoshikimate (R03460, EC 2.5.1.19). Catalysed by 3-phosphoshikimate 1-carboxyvinyltransferase: aroA (KS4_21780).
(7) 5-O-(1-Carboxyvinyl)-3-phosphoshikimate <=> Chorismate. 5-O-(1-Carboxyvinyl)-3-phosphoshikimate <=> Chorismate + Orthophosphate (R01714, EC 4.2.3.5). Catalysed by chorismate synthase: aroC (KS4_19130).

Tryptophan biosynthesis, chorismate => tryptophan (module M00023, complete in this genome):
(1) Chorismate <=> Anthranilate. Chorismate + Ammonia <=> Anthranilate + Pyruvate + H2O (R00985, EC 4.1.3.27). Catalysed by anthranilate synthase component I: trpE (KS4_15780); anthranilate synthase component II: trpG (KS4_07310). Alternatively: Chorismate + L-Glutamine <=> Anthranilate + Pyruvate + L-Glutamate (R00986, EC 4.1.3.27). Catalysed by anthranilate synthase component I: trpE; anthranilate synthase component II: trpG.
(2) Anthranilate <=> N-(5-Phospho-D-ribosyl)anthranilate. N-(5-Phospho-D-ribosyl)anthranilate + Diphosphate <=> Anthranilate + 5-Phospho-alpha-D-ribose 1-diphosphate (R01073, EC 2.4.2.18). Catalysed by anthranilate phosphoribosyltransferase: trpD (KS4_02140).
(3) N-(5-Phospho-D-ribosyl)anthranilate <=> 1-(2-Carboxyphenylamino)-1-deoxy-D-ribulose 5-phosphate (R03509, EC 5.3.1.24). Catalysed by phosphoribosylanthranilate isomerase: trpF (KS4_13520).
(4) 1-(2-Carboxyphenylamino)-1-deoxy-D-ribulose 5-phosphate <=> Indoleglycerol phosphate. 1-(2-Carboxyphenylamino)-1-deoxy-D-ribulose 5-phosphate <=> Indoleglycerol phosphate + CO2 + H2O (R03508, EC 4.1.1.48). Catalysed by indole-3-glycerol phosphate synthase: trpC (KS4_24420).
(5) Indoleglycerol phosphate <=> L-Tryptophan. L-Serine + Indoleglycerol phosphate <=> L-Tryptophan + D-Glyceraldehyde 3-phosphate + H2O (R02722, EC 4.2.1.20). Catalysed by tryptophan synthase alpha chain: trpA (KS4_22010); tryptophan synthase beta chain: trpB_2 (KS4_21030); tryptophan synthase beta chain: trpB_1 (KS4_02560).

Pantothenate biosynthesis, valine/L-aspartate => pantothenate (module M00119, complete in this genome):
(1) L-Valine <=> 3-Methyl-2-oxobutanoic acid. Reaction R01214 (ilvE_1, ilvE_2), as in step 5 of module M00019.
(2) 3-Methyl-2-oxobutanoic acid <=> 2-Dehydropantoate. 5,10-Methylenetetrahydrofolate + 3-Methyl-2-oxobutanoic acid + H2O <=> Tetrahydrofolate + 2-Dehydropantoate (R01226, EC 2.1.2.11). Catalysed by 3-methyl-2-oxobutanoate hydroxymethyltransferase: panB (KS4_06630).
(3) 2-Dehydropantoate <=> (R)-Pantoate. (R)-Pantoate + NADP+ <=> 2-Dehydropantoate + NADPH + H+ (R02472, EC 1.1.1.169). Catalysed by 2-dehydropantoate 2-reductase: panE (KS4_19070).
(4) New starting compound: L-Aspartate <=> beta-Alanine. L-Aspartate <=> beta-Alanine + CO2 (R00489, EC 4.1.1.11, 4.1.1.15). Catalysed by aspartate 1-decarboxylase: panD (KS4_24540); glutamate decarboxylase: gadB (KS4_14240).
(5) (R)-Pantoate + beta-Alanine <=> Pantothenate. ATP + (R)-Pantoate + beta-Alanine <=> AMP + Diphosphate + Pantothenate (R02473, EC 6.3.2.1). Catalysed by pantoate--beta-alanine ligase: panC (KS4_01850).

Leucine biosynthesis, 2-oxoisovalerate => 2-oxoisocaproate (module M00432, complete in this genome):
(1) 3-Methyl-2-oxobutanoic acid + Acetyl-CoA <=> alpha-Isopropylmalate. alpha-Isopropylmalate + CoA <=> Acetyl-CoA + 3-Methyl-2-oxobutanoic acid + H2O (R01213, EC 2.3.3.13). Catalysed by 2-isopropylmalate synthase: leuA_1 (KS4_17050), leuA_2 (KS4_25560).
(2) alpha-Isopropylmalate <=> (2R,3S)-3-Isopropylmalate. alpha-Isopropylmalate <=> 2-Isopropylmaleate + H2O (R03968, EC 4.2.1.33). Catalysed by 3-isopropylmalate/(R)-2-methylmalate dehydratase large subunit: dmdA (KS4_33940); 3-isopropylmalate/(R)-2-methylmalate dehydratase small subunit: dmdB (KS4_09560). Then: (2R,3S)-3-Isopropylmalate <=> 2-Isopropylmaleate + H2O (R04001, EC 4.2.1.33). Catalysed by 3-isopropylmalate/(R)-2-methylmalate dehydratase large subunit: dmdA; 3-isopropylmalate/(R)-2-methylmalate dehydratase small subunit: dmdB.
(3) (2R,3S)-3-Isopropylmalate => 4-Methyl-2-oxopentanoate. (2R,3S)-3-Isopropylmalate + NAD+ <=> (2S)-2-Isopropyl-3-oxosuccinate + NADH + H+ (R04426, EC 1.1.1.85). Catalysed by 3-isopropylmalate dehydrogenase: leuB (KS4_36750). Then: 4-Methyl-2-oxopentanoate + CO2 <=> (2S)-2-Isopropyl-3-oxosuccinate (R01652). Non-enzymatic.

Cysteine biosynthesis, serine => cysteine (module M00021, complete in this genome):
(1) L-Serine <=> O-Acetyl-L-serine. L-Serine + Acetyl-CoA <=> O-Acetyl-L-serine + CoA (R00586, EC 2.3.1.30). Catalysed by serine O-acetyltransferase: cysE_1 (KS4_13560).
(2) O-Acetyl-L-serine + Hydrogen sulfide <=> L-Cysteine. O-Acetyl-L-serine + Hydrogen sulfide <=> L-Cysteine + Acetate (R00897, EC 2.5.1.47). Catalysed by cysteine synthase: cysK1 (KS4_28200), cysM (KS4_31640).

Histidine biosynthesis, PRPP => histidine (module M00026, partly present):
(1) 5-Phospho-alpha-D-ribose 1-diphosphate <=> 1-(5-Phospho-D-ribosyl)-ATP. 1-(5-Phospho-D-ribosyl)-ATP + Diphosphate <=> ATP + 5-Phospho-alpha-D-ribose 1-diphosphate (R01071, EC 2.4.2.17). Catalysed by ATP phosphoribosyltransferase: hisG (KS4_09790).
(2) 1-(5-Phospho-D-ribosyl)-ATP <=> Phosphoribosyl-AMP. Reaction R04035. No gene is listed for this step.
(3) Phosphoribosyl-AMP <=> 5-(5-Phospho-D-ribosylaminoformimino)-1-(5-phosphoribosyl)-imidazole-4-carboxamide. Phosphoribosyl-AMP + H2O <=> 5-(5-Phospho-D-ribosylaminoformimino)-1-(5-phosphoribosyl)-imidazole-4-carboxamide (R04037, EC 3.5.4.19). Catalysed by phosphoribosyl-AMP cyclohydrolase: KS4_22890.
(4) 5-(5-Phospho-D-ribosylaminoformimino)-1-(5-phosphoribosyl)-imidazole-4-carboxamide <=> N-(5'-Phospho-D-1'-ribulosylformimino)-5-amino-1-(5''-phospho-D-ribosyl)-4-imidazolecarboxamide (R04640, EC 5.3.1.16). Catalysed by phosphoribosylformimino-5-aminoimidazole carboxamide ribotide isomerase: hisA (KS4_16280).
(5) N-(5'-Phospho-D-1'-ribulosylformimino)-5-amino-1-(5''-phospho-D-ribosyl)-4-imidazolecarboxamide <=> D-erythro-1-(Imidazol-4-yl)glycerol 3-phosphate. N-(5'-Phospho-D-1'-ribulosylformimino)-5-amino-1-(5''-phospho-D-ribosyl)-4-imidazolecarboxamide + L-Glutamine <=> D-erythro-1-(Imidazol-4-yl)glycerol 3-phosphate + 1-(5'-Phosphoribosyl)-5-amino-4-imidazolecarboxamide + L-Glutamate (R04558, EC 4.3.2.10). Catalysed by imidazole glycerol-phosphate synthase subunit HisF: hisF (KS4_30060); imidazole glycerol-phosphate synthase subunit HisH: hisH1 (KS4_21150).
(6) D-erythro-1-(Imidazol-4-yl)glycerol 3-phosphate <=> 3-(Imidazol-4-yl)-2-oxopropyl phosphate. D-erythro-1-(Imidazol-4-yl)glycerol 3-phosphate <=> 3-(Imidazol-4-yl)-2-oxopropyl phosphate + H2O (R03457, EC 4.2.1.19). Catalysed by imidazoleglycerol-phosphate dehydratase: hisB (KS4_17260).
(7) 3-(Imidazol-4-yl)-2-oxopropyl phosphate <=> L-Histidinol phosphate. L-Histidinol phosphate + 2-Oxoglutarate <=> 3-(Imidazol-4-yl)-2-oxopropyl phosphate + L-Glutamate (R03243, EC 2.6.1.9). Catalysed by histidinol-phosphate aminotransferase: hisC (KS4_17270).
(8) L-Histidinol phosphate <=> L-Histidinol. L-Histidinol phosphate + H2O <=> L-Histidinol + Orthophosphate (R03013, EC 3.1.3.15). Catalysed by histidinol-phosphatase (PHP family): hisK (KS4_05080).
(9) L-Histidinol <=> L-Histidinal. L-Histidinol + NAD+ <=> L-Histidinal + NADH + H+ (R03012, EC 1.1.1.23). Catalysed by histidinol dehydrogenase: hisD (KS4_25740).
(10) L-Histidinal <=> L-Histidine. L-Histidinal + H2O + NAD+ <=> L-Histidine + NADH + H+ (R01163, EC 1.1.1.23). Catalysed by histidinol dehydrogenase: hisD.

C5 isoprenoid biosynthesis, non-mevalonate pathway (module M00096, partly present):
(1) D-Glyceraldehyde 3-phosphate + Pyruvate <=> 1-Deoxy-D-xylulose 5-phosphate. Pyruvate + D-Glyceraldehyde 3-phosphate <=> 1-Deoxy-D-xylulose 5-phosphate + CO2 (R05636, EC 2.2.1.7). Catalysed by 1-deoxy-D-xylulose-5-phosphate synthase: dxs (KS4_07040).
(2) 1-Deoxy-D-xylulose 5-phosphate <=> 2-C-Methyl-D-erythritol 4-phosphate. 2-C-Methyl-D-erythritol 4-phosphate + NADP+ <=> 1-Deoxy-D-xylulose 5-phosphate + NADPH + H+ (R05688, EC 1.1.1.267). Catalysed by 1-deoxy-D-xylulose-5-phosphate reductoisomerase: dxr (KS4_22300).
(3) 2-C-Methyl-D-erythritol 4-phosphate <=> 4-(Cytidine 5'-diphospho)-2-C-methyl-D-erythritol. 2-C-Methyl-D-erythritol 4-phosphate + CTP <=> 4-(Cytidine 5'-diphospho)-2-C-methyl-D-erythritol + Diphosphate (R05633, EC 2.7.7.60). Catalysed by 2-C-methyl-D-erythritol 4-phosphate cytidylyltransferase: ispD (KS4_22990).
(4) 4-(Cytidine 5'-diphospho)-2-C-methyl-D-erythritol <=> 2-Phospho-4-(cytidine 5'-diphospho)-2-C-methyl-D-erythritol. 4-(Cytidine 5'-diphospho)-2-C-methyl-D-erythritol + ATP <=> 2-Phospho-4-(cytidine 5'-diphospho)-2-C-methyl-D-erythritol + ADP (R05634, EC 2.7.1.148). Catalysed by 4-diphosphocytidyl-2-C-methyl-D-erythritol kinase: ispE (KS4_19230).
(5) 2-Phospho-4-(cytidine 5'-diphospho)-2-C-methyl-D-erythritol <=> 2-C-Methyl-D-erythritol 2,4-cyclodiphosphate. 2-Phospho-4-(cytidine 5'-diphospho)-2-C-methyl-D-erythritol <=> 2-C-Methyl-D-erythritol 2,4-cyclodiphosphate + CMP (R05637, EC 4.6.1.12). Catalysed by 2-C-methyl-D-erythritol 2,4-cyclodiphosphate synthase: ispF (KS4_17350).
(6) 2-C-Methyl-D-erythritol 2,4-cyclodiphosphate <=> 1-Hydroxy-2-methyl-2-butenyl 4-diphosphate. 2-C-Methyl-D-erythritol 2,4-cyclodiphosphate + 2 Reduced ferredoxin <=> 1-Hydroxy-2-methyl-2-butenyl 4-diphosphate + H2O + 2 Oxidized ferredoxin (R08689, EC 1.17.7.1). Catalysed by (E)-4-hydroxy-3-methylbut-2-enyl-diphosphate synthase: ispG (KS4_24090). Alternatively: 1-Hydroxy-2-methyl-2-butenyl 4-diphosphate + H2O + Oxidized flavodoxin <=> 2-C-Methyl-D-erythritol 2,4-cyclodiphosphate + Reduced flavodoxin (R10859, EC 1.17.7.3). Catalysed by (E)-4-hydroxy-3-methylbut-2-enyl-diphosphate synthase: ispG.
(7) 1-Hydroxy-2-methyl-2-butenyl 4-diphosphate <=> Isopentenyl diphosphate. 1-Hydroxy-2-methyl-2-butenyl 4-diphosphate + 2 Reduced ferredoxin + 2 H+ <=> Isopentenyl diphosphate + 2 Oxidized ferredoxin + H2O (R05884, EC 1.17.7.4). Catalysed by 4-hydroxy-3-methylbut-2-en-1-yl diphosphate reductase: ispH (KS4_11590).
(8) Isopentenyl diphosphate <=> Dimethylallyl diphosphate. Reaction R01123. No gene is listed for this step.

Threonine biosynthesis, aspartate => homoserine => threonine (module M00018, partly present):
(1) L-Aspartate <=> 4-Phospho-L-aspartate. Reaction R00480 (yclM), as in step 1 of module M00527.
(2) 4-Phospho-L-aspartate <=> L-Aspartate 4-semialdehyde. Reaction R02291 (asd2), as in step 2 of module M00527.
(3) L-Aspartate 4-semialdehyde <=> L-Homoserine. L-Homoserine + NAD+ <=> L-Aspartate 4-semialdehyde + NADH + H+ (R01773, EC 1.1.1.3). Catalysed by homoserine dehydrogenase: hom (KS4_18690). Alternatively: L-Homoserine + NADP+ <=> L-Aspartate 4-semialdehyde + NADPH + H+ (R01775, EC 1.1.1.3). Catalysed by homoserine dehydrogenase: hom.
(4) L-Homoserine <=> O-Phospho-L-homoserine. Reaction R01771. No gene is listed for this step.
(5) O-Phospho-L-homoserine <=> L-Threonine. O-Phospho-L-homoserine + H2O <=> L-Threonine + Orthophosphate (R01466, EC 4.2.3.1). Catalysed by threonine synthase: thrC (KS4_09630).

Ornithine-ammonia cycle (module M00978, partly present):
(1) Ammonia <=> L-Glutamine. ATP + L-Glutamate + Ammonia <=> ADP + Orthophosphate + L-Glutamine (R00253, EC 6.3.1.2). Catalysed by glutamine synthetase: glnA_1 (KS4_27120), glnA_2 (KS4_28260).
(2) L-Glutamine <=> Carbamoyl phosphate. 2 ATP + L-Glutamine + HCO3- + H2O <=> 2 ADP + Orthophosphate + L-Glutamate + Carbamoyl phosphate (R00575, EC 6.3.5.5). Catalysed by carbamoyl-phosphate synthase large subunit: carB (KS4_07790); carbamoyl-phosphate synthase small subunit: carA (KS4_21290).
(3) Carbamoyl phosphate <=> L-Citrulline. Carbamoyl phosphate + L-Ornithine <=> Orthophosphate + L-Citrulline (R01398, EC 2.1.3.3). Catalysed by ornithine carbamoyltransferase: argF (KS4_13630).
(4) L-Citrulline <=> N-(L-Arginino)succinate. ATP + L-Citrulline + L-Aspartate <=> AMP + Diphosphate + N-(L-Arginino)succinate (R01954, EC 6.3.4.5). Catalysed by argininosuccinate synthase: argG (KS4_32170).
(5) N-(L-Arginino)succinate <=> L-Arginine. N-(L-Arginino)succinate <=> Fumarate + L-Arginine (R01086, EC 4.3.2.1). Catalysed by argininosuccinate lyase: KS4_31630.
(6) L-Arginine <=> CO2 + Ammonia. Reaction R13308. No gene is listed for this step.

Glyoxylate cycle (module M00012, partly present):
(1) Acetyl-CoA + Oxaloacetate <=> Citrate. Citrate + CoA <=> Acetyl-CoA + H2O + Oxaloacetate (R00351, EC 2.3.3.1). Catalysed by citrate synthase: gltA2 (KS4_08770).
(2) Citrate <=> cis-Aconitate. Citrate <=> cis-Aconitate + H2O (R01325, EC 4.2.1.3). Catalysed by aconitate hydratase A / 2-methylisocitrate dehydratase: acn (KS4_27080).
(3) cis-Aconitate <=> Isocitrate. Isocitrate <=> cis-Aconitate + H2O (R01900, EC 4.2.1.3). Catalysed by aconitate hydratase A / 2-methylisocitrate dehydratase: acn.
(4) Isocitrate <=> Glyoxylate. Reaction R00479. No gene is listed for this step.
(5) Acetyl-CoA + Glyoxylate => (S)-Malate. Reaction R00472 or R00473 then R10612. No gene is listed for this step.
(6) (S)-Malate <=> Oxaloacetate. (S)-Malate + NAD+ <=> Oxaloacetate + NADH + H+ (R00342, EC 1.1.1.37). Catalysed by malate dehydrogenase: mdh (KS4_29280).

C10-C20 isoprenoid biosynthesis, bacteria (module M00364, partly present):
(1) Dimethylallyl diphosphate + Isopentenyl diphosphate <=> Geranyl diphosphate. Dimethylallyl diphosphate + Isopentenyl diphosphate <=> Diphosphate + Geranyl diphosphate (R01658, EC 2.5.1.1). Catalysed by geranylgeranyl diphosphate synthase, type II: KS4_07020.
(2) Geranyl diphosphate + Isopentenyl diphosphate <=> trans,trans-Farnesyl diphosphate. Geranyl diphosphate + Isopentenyl diphosphate <=> Diphosphate + trans,trans-Farnesyl diphosphate (R02003, EC 2.5.1.10). Catalysed by geranylgeranyl diphosphate synthase, type II: KS4_07020.
(3) trans,trans-Farnesyl diphosphate + Isopentenyl diphosphate <=> Geranylgeranyl diphosphate. trans,trans-Farnesyl diphosphate + Isopentenyl diphosphate <=> Diphosphate + Geranylgeranyl diphosphate (R02061, EC 2.5.1.29). Catalysed by geranylgeranyl diphosphate synthase, type II: KS4_07020.

dTDP-L-Rha biosynthesis, Glc-1P => dTDP-L-Rha (module M00793, partly present):
(1) D-Glucose 1-phosphate <=> dTDP-glucose. dTTP + D-Glucose 1-phosphate <=> Diphosphate + dTDP-glucose (R02328, EC 2.7.7.24). Catalysed by glucose-1-phosphate thymidylyltransferase: gtaB (KS4_25130), rmlA (KS4_31860).
(2) dTDP-glucose <=> dTDP-4-oxo-6-deoxy-D-glucose. dTDP-glucose <=> dTDP-4-oxo-6-deoxy-D-glucose + H2O (R06513, EC 4.2.1.46). Catalysed by dTDP-glucose 4,6-dehydratase: rfbB (KS4_31850).
(3) dTDP-4-oxo-6-deoxy-D-glucose <=> dTDP-4-dehydro-beta-L-rhamnose (R06514, EC 5.1.3.13). Catalysed by dTDP-4-dehydrorhamnose 3,5-epimerase: rmlC (KS4_26120).
(4) dTDP-4-dehydro-beta-L-rhamnose <=> dTDP-L-rhamnose. Reaction R02777. No gene is listed for this step.

Heme biosynthesis, archaea, siroheme => heme (module M00847, partly present):
(1) Siroheme <=> 12,18-Didecarboxysiroheme. Reaction R12000. No gene is listed for this step.
(2) 12,18-Didecarboxysiroheme <=> Fe-coproporphyrin III (R12001). Catalysed by Fe-coproporphyrin III synthase: chuR (KS4_07580).
(3) Fe-coproporphyrin III <=> Heme. Fe-coproporphyrin III + 2 S-Adenosyl-L-methionine <=> Heme + 2 CO2 + 2 5'-Deoxyadenosine + 2 L-Methionine (R12002, EC 1.3.98.6). Catalysed by AdoMet-dependent heme synthase: albA_1 (KS4_07590).

Further reactions:
Geranylgeranyl diphosphate <=> Prephytoene diphosphate. 2 Geranylgeranyl diphosphate <=> Diphosphate + Prephytoene diphosphate (R02065, EC 2.5.1.32). Catalysed by 15-cis-phytoene synthase: crtB_2 (KS4_15380).
Prephytoene diphosphate <=> 15-cis-Phytoene. Prephytoene diphosphate <=> Diphosphate + 15-cis-Phytoene (R04218, EC 2.5.1.32). Catalysed by 15-cis-phytoene synthase: crtB_2.
trans-Anhydromevalonate 5-phosphate <=> Isopentenyl phosphate. trans-Anhydromevalonate 5-phosphate <=> Isopentenyl phosphate + CO2 (R12895, EC 4.1.1.126). Catalysed by flavin prenyltransferase: KS4_24750.
L-Glutamate <=> L-Glutamyl-tRNA(Glu). tRNA(Glu) + L-Glutamate + ATP <=> L-Glutamyl-tRNA(Glu) + Diphosphate + AMP (R05578, EC 6.1.1.17). Catalysed by glutamyl-tRNA synthetase: gltX_1 (KS4_11400), gltX_2 (KS4_16210).
2-Phosphoglycolate <=> Glycolate. 2-Phosphoglycolate + H2O <=> Glycolate + Orthophosphate (R01334, EC 3.1.3.18). Catalysed by phosphoglycolate phosphatase: gph_1 (KS4_10190).
Hydrogen peroxide <=> Oxygen. 2 Hydrogen peroxide <=> Oxygen + 2 H2O (R00009, EC 1.11.1.6). Catalysed by catalase: cat (KS4_01370).
Glyoxylate + L-Glutamate <=> 2-Oxoglutarate + Glycine. Glycine + 2-Oxoglutarate <=> Glyoxylate + L-Glutamate (R00372, EC 2.6.1.-). Catalysed by 2-aminoadipate transaminase: lysN (KS4_00480).
Glycine <=> L-Serine. 5,10-Methylenetetrahydrofolate + Glycine + H2O <=> Tetrahydrofolate + L-Serine (R00945, EC 2.1.2.1). Catalysed by glycine hydroxymethyltransferase: glyA (KS4_11490).
Hydroxypyruvate <=> D-Glycerate. D-Glycerate + NAD+ <=> Hydroxypyruvate + NADH + H+ (R01388, EC 1.1.1.29). Catalysed by glycerate dehydrogenase: hprA (KS4_18640).
Glycine <=> Ammonia. Glycine + Tetrahydrofolate + NAD+ <=> 5,10-Methylenetetrahydrofolate + Ammonia + CO2 + NADH + H+ (R01221, EC 1.4.1.27). Catalysed by glycine cleavage system P protein (glycine dehydrogenase): gcvP (KS4_34950); dihydrolipoyl dehydrogenase: lpd_1 (KS4_29920), lpd_2 (KS4_36940); glycine cleavage system T protein (aminomethyltransferase): gcvT_1 (KS4_11620); glycine cleavage system H protein: gcvH (KS4_12700).
Demethylmenaquinol <=> Menaquinol. Demethylmenaquinol + S-Adenosyl-L-methionine <=> Menaquinol + S-Adenosyl-L-homocysteine (R09736, EC 2.1.1.163). Catalysed by demethylmenaquinone methyltransferase / 2-methoxy-6-polyprenyl-1,4-benzoquinol methylase: ubiE_1 (KS4_20880).
4-Hydroxybenzoate + all-trans-Polyprenyl diphosphate <=> 4-Hydroxy-3-polyprenylbenzoate. all-trans-Polyprenyl diphosphate + 4-Hydroxybenzoate <=> 4-Hydroxy-3-polyprenylbenzoate + Diphosphate (R05000, EC 2.5.1.39). Catalysed by 4-hydroxybenzoate polyprenyltransferase: ubiA (KS4_24760).
4-Hydroxy-3-polyprenylbenzoate <=> 2-Polyprenylphenol. 2-Polyprenylphenol + CO2 <=> 4-Hydroxy-3-polyprenylbenzoate (R04985, EC 4.1.1.98). Catalysed by 4-hydroxy-3-polyprenylbenzoate decarboxylase: ubiD (KS4_16690); flavin prenyltransferase: KS4_24750.
2-Methoxy-6-all-trans-polyprenyl-1,4-benzoquinol <=> 5-Methoxy-2-methyl-3-(all-trans-polyprenyl)benzene-1,4-diol. S-Adenosyl-L-methionine + 2-Methoxy-6-all-trans-polyprenyl-1,4-benzoquinol <=> S-Adenosyl-L-homocysteine + 5-Methoxy-2-methyl-3-(all-trans-polyprenyl)benzene-1,4-diol (R09737, EC 2.1.1.201). Catalysed by demethylmenaquinone methyltransferase / 2-methoxy-6-polyprenyl-1,4-benzoquinol methylase: ubiE_1.
D-Fructose 6-phosphate <=> D-Mannose 6-phosphate. D-Mannose 6-phosphate <=> D-Fructose 6-phosphate (R00772, EC 5.3.1.8). Catalysed by mannose-6-phosphate isomerase: gmuF (KS4_24110).
D-Mannose 6-phosphate <=> D-Mannose 1-phosphate (R01818, EC 5.4.2.8). Catalysed by phosphomannomutase: algC (KS4_27130), glmM (KS4_35960).
D-Mannose 1-phosphate <=> GDP-mannose. GTP + D-Mannose 1-phosphate <=> Diphosphate + GDP-mannose (R00885, EC 2.7.7.13). Catalysed by mannose-1-phosphate guanylyltransferase: manC (KS4_02790).
Anthraniloyl-CoA <=> 2-Methylquinolin-4-ol. Anthraniloyl-CoA + 2 Malonyl-CoA <=> 2-Methylquinolin-4-ol + 3 CO2 + 3 CoA (R12049, EC 2.3.1.-). Catalysed by acyl carrier protein: acpP_1 (KS4_05380), acpP_2 (KS4_09090).
Indoleglycerol phosphate <=> Indole. Indoleglycerol phosphate <=> Indole + D-Glyceraldehyde 3-phosphate (R02340, EC 4.2.1.20). Catalysed by tryptophan synthase alpha chain: trpA; tryptophan synthase beta chain: trpB_2; tryptophan synthase beta chain: trpB_1.
L-Methionine <=> S-Adenosyl-L-methionine. Orthophosphate + Diphosphate + S-Adenosyl-L-methionine <=> ATP + L-Methionine + H2O (R00177, EC 2.5.1.6). Catalysed by S-adenosylmethionine synthetase: metK (KS4_22270).
Amylose <=> Starch (R02110, EC 2.4.1.18). Catalysed by 1,4-alpha-glucan branching enzyme: KS4_34020.
Chorismate <=> Prephenate (R01715, EC 5.4.99.5). Catalysed by chorismate mutase / prephenate dehydratase: pheA (KS4_19000).
Prephenate <=> Phenylpyruvate. Prephenate <=> Phenylpyruvate + H2O + CO2 (R01373, EC 4.2.1.51). Catalysed by chorismate mutase / prephenate dehydratase: pheA.
Phenylpyruvate <=> L-Phenylalanine. L-Phenylalanine + 2-Oxoglutarate <=> Phenylpyruvate + L-Glutamate (R00694, EC 2.6.1.1, 2.6.1.9). Catalysed by aspartate aminotransferase: aspC (KS4_11950); histidinol-phosphate aminotransferase: hisC.
L-Arogenate <=> L-Phenylalanine. L-Arogenate <=> L-Phenylalanine + H2O + CO2 (R00691, EC 4.2.1.51). Catalysed by chorismate mutase / prephenate dehydratase: pheA.
L-Histidine => Hercynine. L-Histidine + 3 S-Adenosyl-L-methionine + H+ <=> Hercynine + 3 S-Adenosyl-L-homocysteine (R01169, EC 2.1.1.44). Catalysed by L-histidine Nalpha-methyltransferase: egtD (KS4_35450).
trans,trans-Farnesyl diphosphate <=> di-trans,poly-cis-Undecaprenyl diphosphate. trans,trans-Farnesyl diphosphate + 8 Isopentenyl diphosphate <=> di-trans,poly-cis-Undecaprenyl diphosphate + 8 Diphosphate (R06447, EC 2.5.1.31). Catalysed by undecaprenyl diphosphate synthase: KS4_28570.
trans,trans-Farnesyl diphosphate <=> all-trans-Octaprenyl diphosphate. trans,trans-Farnesyl diphosphate + 5 Isopentenyl diphosphate <=> all-trans-Octaprenyl diphosphate + 5 Diphosphate (R09248, EC 2.5.1.90). Catalysed by octaprenyl-diphosphate synthase: ispB (KS4_13850).
S-Farnesyl protein <=> Protein C-terminal S-farnesyl-L-cysteine. S-Farnesyl protein + H2O <=> Protein C-terminal S-farnesyl-L-cysteine + Peptide (R09845, EC 3.4.24.84). Catalysed by STE24 endopeptidase: KS4_22830.
Acyl-carrier protein + Malonyl-CoA <=> Malonyl-[acyl-carrier protein]. Malonyl-CoA + Acyl-carrier protein <=> CoA + Malonyl-[acyl-carrier protein] (R01626, EC 2.3.1.39). Catalysed by [acyl-carrier-protein] S-malonyltransferase: fabD (KS4_09160).
Acetyl-CoA <=> Malonyl-CoA. ATP + Acetyl-CoA + HCO3- <=> ADP + Orthophosphate + Malonyl-CoA (R00742, EC 6.4.1.2). Catalysed by acetyl-CoA carboxylase, biotin carboxylase subunit: accC (KS4_22860); acetyl-CoA carboxylase carboxyl transferase subunit alpha: accA (KS4_16750); acetyl-CoA carboxylase carboxyl transferase subunit beta: accD (KS4_10270); acetyl-CoA carboxylase biotin carboxyl carrier protein: accB (KS4_22870).
Acetaldehyde <=> Acetate. Acetaldehyde + NAD+ + H2O <=> Acetate + NADH + H+ (R00710, EC 1.2.1.3). Catalysed by aldehyde dehydrogenase (NAD+): aldA (KS4_17510).
Acetate <=> Acetyl-CoA. ATP + Acetate + CoA <=> AMP + Diphosphate + Acetyl-CoA (R00235, EC 6.2.1.1). Catalysed by acetyl-CoA synthetase: acsA (KS4_08490).
